NP_bin_45_pep (JianfengLiu1/Biohydrogen_GEMs_iMeta): Xylan Metabolism
Organism: an organism or community that the file does not name
5 reactions and 3 genes.
The model file names no subsystems; reactions are grouped by the subsystem or pathway that their identifiers have in BiGG, VMH, KEGG or MetaCyc, so a group may be only a fragment of its pathway.

- H2O + Xylan (4 backbone units, 1 glcur side chain) ⇌ D-Glucuronate + Xylotetraose in the cytosol. Alpha-glucuronidase, de-branching xylan, no gene assigned.
- 3 H2O + Xylotetraose ⇌ 4 D-Xylose in the cytosol. Exo-xylosidase, encoded by NP_bin_45_GM000501.
- 2 H2O + Xylotriose ⇌ 3 D-Xylose in the cytosol. Exo-xylosidase, encoded by NP_bin_45_GM000501.
- H2O + Xylobiose ⇌ 2 D-Xylose in the cytosol. Exo-xylosidase, encoded by NP_bin_45_GM000501.
- H2O + Xylan (8 backbone units, 2 glcur side chain) → 2 Xylan (4 backbone units, 1 glcur side chain) in the extracellular space. Xylanase (endo-acting) (extracellular), encoded by NP_bin_45_GM000248 or NP_bin_45_GM000706.